One subsystem of 1496.3132.PATRIC.KEGGprot.bhi (csbl/cdifficile_diet_interactions), a genome-scale metabolic model of an organism or community that the file does not name: 4 reactions and 4 genes.
The model file names no subsystems; reactions are grouped by the subsystem or pathway that their identifiers have in BiGG, VMH, KEGG or MetaCyc, so a group may be only a fragment of its pathway.
Gene identifiers with a prefix, such as cdc:CD196_2070, appear to be sequence matches in KEGG and can belong to other species.

1. 3-aminopropanal:NAD+ oxidoreductase, EC 1.2.1.-, 1.2.1.19, 1.2.1.3
   3-Aminopropanal + H2O + NAD <=> beta-Alanine + NADH + 2 H+  (cytosol)
   Genes: cdc:CD196_2070

2. Pantoate:Beta-Alanine Ligase (Amp-Forming), EC 6.3.2.1
   Pantoate + ATP + beta-Alanine => PAN + PPi + AMP + 2 H+  (cytosol)
   Genes: cdc:CD196_1384

3. 3-Aminopropanoate:2-oxoglutarate aminotransferase, EC 2.6.1.19, 2.6.1.55
   2-Oxoglutarate + beta-Alanine <=> L-Glutamate + 3-Oxopropanoate  (cytosol)
   Genes: cdf:CD630_21580

4. Propanoyl-Coa:(Acceptor) 2,3-Oxidoreductase, EC 1.3.99.3
   Acrylyl-CoA + FADH2 => FAD + Propionyl-CoA  (cytosol)
   Genes: psyt:DSAG12_01122

Subsystem: beta-Alanine metabolism